Selenoamino acid metabolism in an organism or community that the file does not name
Subsystem of SRR9220656.asm1 (Gibbons-Lab/2021_microbiome_course_data), a genome-scale metabolic model of an organism or community that the file does not name. It holds 4 reactions and 6 genes.
The model file names no subsystems; reactions are grouped by the subsystem or pathway that their identifiers have in BiGG, VMH, KEGG or MetaCyc, so a group may be only a fragment of its pathway.

1. Selenate adenylyltransferase (SELADT), EC 2.7.7.4
   ATP + H+ + Selenate => Adenylylselenate + Diphosphate  (cytosol)
   Genes: k141_125_249 or (k141_125_247 and k141_125_248)

2. Adenylyl-selenate kinase (ADSELK), EC 2.7.1.25
   Adenylylselenate + ATP => 3'-Phosphoadenylylselenate + ADP + H+  (cytosol)
   Genes: k141_125_249 or (k141_125_247 and k141_125_248)

3. O3-Acetyl-L-serine acetate-lyase (adding hydrogen sulfide), cytosol (ACSERL), EC 2.5.1.47
   O-Acetyl-L-serine + Selenide => Acetate + Selenocysteine  (cytosol)
   Genes: k141_120_79 or k141_120_85

4. Selenocysteine lyase (nadph) (SELCYSLY3)
   NADPH + Selenocysteine => L-Alanine + NADP+ + Selenide  (cytosol)
   Genes: k141_142_69

Genes: k141_120_79, k141_120_85, k141_125_249, k141_125_247, k141_125_248, k141_142_69